Transport, extracellular in Bifidobacterium bifidum PRL2010
Subsystem of EMBL GEMs Bifidobacterium bifidum PRL2010, a genome-scale metabolic model of Bifidobacterium bifidum PRL2010. It holds 25 reactions and 12 genes.
The model file names no subsystems; reactions are grouped by the subsystem or pathway that their identifiers have in BiGG, VMH, KEGG or MetaCyc, so a group may be only a fragment of its pathway.

1. Acetaldehyde reversible transport (ACALDt)
   Acetaldehyde [extracellular space] <=> Acetaldehyde [cytosol]
   Genes: none (spontaneous)

2. D arabinose reversible transport (ARAB_Dt)
   D Arabinose [extracellular space] <=> D Arabinose [cytosol]

3. L arganine reversible transport via proton symport (ARGt2r)
   L-Arginine [extracellular space] + H+ [extracellular space] => L-Arginine [cytosol] + H+ [cytosol]
   Genes: YP_003971426.1

4. Benzoate transport (diffusion) (BZt)
   Benzoate [extracellular space] <=> Benzoate [cytosol]
   Genes: none (spontaneous)

5. CO2 transporter via diffusion (CO2t)
   CO2 [extracellular space] <=> CO2 [cytosol]
   Genes: none (spontaneous)

6. Deoxyribose transport via ABC system (DRIBabc)
   ATP [cytosol] + H2O [cytosol] + Deoxyribose [extracellular space] => ADP [cytosol] + H+ [cytosol] + Phosphate [cytosol] + Deoxyribose [cytosol]

7. Ethanolamine transport via diffusion  extracellular (ETHAt)
   Ethanolamine [extracellular space] <=> Ethanolamine [cytosol]

8. D-glucose transport in via proton symport (GLCt2)
   D-Glucose [extracellular space] + H+ [extracellular space] => D-Glucose [cytosol] + H+ [cytosol]
   Genes: YP_003970696.1

9. Glycerol transport via channel (GLYCt)
   Glycerol [cytosol] <=> Glycerol [extracellular space]
   Genes: YP_003970439.1

10. Glycine reversible transport via proton symport (GLYt2r)
   Glycine [extracellular space] + H+ [extracellular space] <=> Glycine [cytosol] + H+ [cytosol]
   Genes: YP_003970322.1

11. Guanine reversible transport via proton symport (GUAt2r)
   Guanine [extracellular space] + H+ [extracellular space] => Guanine [cytosol] + H+ [cytosol]
   Genes: YP_003971661.1

12. H2O transport via diffusion (H2Ot)
   H2O [extracellular space] <=> H2O [cytosol]
   Genes: YP_003971111.1 (can also be spontaneous)

13. H2St
   Hydrogen sulfide [extracellular space] <=> Hydrogen sulfide [cytosol]
   Genes: none (spontaneous)

14. Hypoxanthine reversible transport via proton symport (HXANt2r)
   H+ [extracellular space] + Hypoxanthine [extracellular space] => H+ [cytosol] + Hypoxanthine [cytosol]
   Genes: YP_003971661.1

15. Potassium reversible transport  via proton symport (Kt2r)
   H+ [extracellular space] + Potassium [extracellular space] => H+ [cytosol] + Potassium [cytosol]
   Genes: YP_003971240.1 or YP_003971833.1

16. Lactose transport via proton symport (LCTSt)
   H+ [extracellular space] + Lactose [extracellular space] <=> H+ [cytosol] + Lactose [cytosol]

17. Maltotetraose transport via ABC system (MALTTTRabc), EC 3.6.3
   ATP [cytosol] + H2O [cytosol] + Maltotetraose [extracellular space] => ADP [cytosol] + H+ [cytosol] + Maltotetraose [cytosol] + Phosphate [cytosol]

18. Melibiose transport in via symport (MELIBt2)
   H+ [extracellular space] + Melibiose [extracellular space] => H+ [cytosol] + Melibiose [cytosol]
   Genes: YP_003971529.1

19. Sodium proton antiporter  HNA is 11 (NAt3_1)
   Sodium [cytosol] + H+ [extracellular space] => H+ [cytosol] + Sodium [extracellular space]
   Genes: YP_003971861.1

20. Ammonia reversible transport (NH4t)
   Ammonium [extracellular space] <=> Ammonium [cytosol]
   Genes: YP_003971752.1 (can also be spontaneous)

21. O2 transport  diffusion (O2t)
   O2 [extracellular space] <=> O2 [cytosol]
   Genes: none (spontaneous)

22. Phosphate reversible transport via symport (PIt2r)
   H+ [extracellular space] + Phosphate [extracellular space] <=> H+ [cytosol] + Phosphate [cytosol]
   Genes: YP_003970889.1

23. Pantothenate sodium symporter (PNTOt4)
   Sodium [extracellular space] + (R)-Pantothenate [extracellular space] <=> Sodium [cytosol] + (R)-Pantothenate [cytosol]

24. L proline reversible transport via proton symport (PROt2r)
   H+ [extracellular space] + L-Proline [extracellular space] <=> H+ [cytosol] + L-Proline [cytosol]
   Genes: YP_003970322.1

25. Succinate transport via proton symport (SUCCt2r)
   H+ [extracellular space] + Succinate [extracellular space] <=> H+ [cytosol] + Succinate [cytosol]

Genes: YP_003971426.1, YP_003970696.1, YP_003970439.1, YP_003970322.1, YP_003971661.1, YP_003971111.1, YP_003971240.1, YP_003971833.1, YP_003971529.1, YP_003971861.1, YP_003971752.1, YP_003970889.1